AGORA2 Staphylococcus aureus subsp aureus VRS11a: Glycine, serine, alanine, and threonine metabolism
Organism: Staphylococcus aureus subsp aureus VRS11a
22 reactions and 23 genes.

- L-aspartate + ATP -> 4-Phospho-L-aspartate + ADP in the cytosol. aspartate kinase, irreversible, encoded by 1116224.3.1278.peg or 1116224.3.1343.peg.
- L-Aspartate 4-semialdehyde + NADP+ + phosphate <-> 4-Phospho-L-aspartate + H+ + NADPH in the cytosol. aspartate-semialdehyde dehydrogenase (EC 1.2.1.11), encoded by 1116224.3.1344_2.peg.
- Choline + NAD+ -> betaine aldehyde + H+ + NADH in the cytosol. choline dehydrogenase (EC 1.1.1.-, 1.1.1.1), encoded by MQU_RS18255.
- betaine aldehyde + H2O + NAD+ -> glycine betaine + 2 H+ + NADH in the cytosol. betaine-aldehyde dehydrogenase (EC 1.2.1.8), encoded by MQU_RS18260.
- betaine aldehyde + H2O + NADP+ -> glycine betaine + 2 H+ + NADPH in the cytosol. betaine-aldehyde dehydrogenase (EC 1.2.1.8), encoded by MQU_RS18260.
- H+ + 3-hydroxypyruvate + NADH <-> D-glycerate + NAD+ in the cytosol. glycerate dehydrogenase (EC 1.1.1.29), encoded by MQU_RS16740 or MQU_RS09930.
- H+ + 3-hydroxypyruvate + NADPH <-> D-glycerate + NADP+ in the cytosol. Glycerate dehydrogenase (NADP) (EC 1.1.1.79, 1.1.1.81), encoded by MQU_RS16740 or MQU_RS09930.
- L-homoserine + NAD+ <-> L-Aspartate 4-semialdehyde + H+ + NADH in the cytosol. homoserine dehydrogenase (NADH) (EC 1.1.1.3), encoded by 1116224.3.1279.peg.
- L-homoserine + NADP+ <-> L-Aspartate 4-semialdehyde + H+ + NADPH in the cytosol. homoserine dehydrogenase (NADPH) (EC 1.1.1.3), encoded by 1116224.3.1279.peg.
- ATP + L-homoserine -> ADP + H+ + O-phosphonato-L-homoserine(2-) in the cytosol. homoserine kinase (EC 2.7.1.39), encoded by 1116224.3.1281_6.peg.
- H2O + O-phosphonato-L-homoserine(2-) -> phosphate + L-threonine in the cytosol. Threonine Synthase (EC 4.2.3.1), encoded by 1116224.3.1280.peg.
- L-threonine -> Acetaldehyde + Glycine in the cytosol. Threonine aldolase, encoded by 1116224.3.1267.peg.
- Glycine + H+ + Lipoylprotein -> S-Aminomethyldihydrolipoylprotein + CO2 in the cytosol. glycine-cleavage complex (EC 1.4.4.2), encoded by MQU_RS12920 or MQU_RS12925.
- S-Aminomethyldihydrolipoylprotein + 5,6,7,8-Tetrahydrofolate -> Dihydrolipolprotein + 5,10-Methylenetetrahydrofolate + Ammonium in the cytosol. glycine cleavage complex (EC 2.1.2.10), encoded by MQU_RS09475 and MQU_RS12930.
- Dihydrolipolprotein + NAD+ -> H+ + Lipoylprotein + NADH in the cytosol. glycine-cleavage complex (EC 1.8.1.4), encoded by (unknown gene and MQU_RS09475) or (MQU_RS09475 and MQU_RS12920 and MQU_RS12925).
- L-serine + 5,6,7,8-Tetrahydrofolate <-> Glycine + H2O + 5,10-Methylenetetrahydrofolate in the cytosol. Glycine Hydroxymethyltransferase, Reversible (EC 2.1.2.1), encoded by 1116224.3.2036.peg.
- Acetyl-CoA + Glycine -> L-2-amino-3-oxobutanoic acid + CoA in the cytosol. glycine C-acetyltransferase irreversible, encoded by 1116224.3.534_4.peg.
- NAD+ + L-threonine -> L-2-amino-3-oxobutanoic acid + H+ + NADH in the cytosol. L-threonine dehydrogenase (EC 1.1.1.103), encoded by 1116224.3.537.peg.
- L-threonine -> 2-Oxobutanoate + Ammonium in the cytosol. L-Threonine Deaminase (EC 4.3.1.19), encoded by 1116224.3.1387_2.peg or 1116224.3.1985_3.peg.
- 3-Phospho-D-glycerate + NAD+ <-> 3-phosphonatooxypyruvate(3-) + H+ + NADH in the cytosol. 3-Phospho-D-glycerateNAD+ 2-oxidoreductase (EC 1.1.1.95), encoded by MQU_RS13820.
- 3-phosphonatooxypyruvate(3-) + L-glutamate -> 2-Oxoglutarate + O-Phospho-L-serine in the cytosol. Phosphoserine Transaminase (EC 2.6.1.52), encoded by 1116224.3.1669_3.peg.
- H2O + O-Phospho-L-serine -> phosphate + L-serine in the cytosol. Phosphoserine Phosphatase (L-Serine) (EC 3.1.3.3), encoded by 1116224.3.1671_4.peg.